AGORA2 Achromobacter xylosoxidans A8: Benzoate degradation
Organism: Achromobacter xylosoxidans A8
7 reactions and 13 genes.

1. 2-Oxo-2,5-dihydrofuran-5-acetate delta3-delat2-isomerase (25K5O2AI), EC 5.3.3.4
   Muconolactone <=> 5-Oxo-4,5-dihydrofuran-2-acetate  (cytosol)
   Genes: g.3268.peg.5512

2. 3-oxoadipate enol-lactone hydrolase (OXOAEL), EC 3.1.1.24
   5-Oxo-4,5-dihydrofuran-2-acetate + H2O => 3-Oxoadipate + H+  (cytosol)
   Genes: g.3268.peg.2524 or g.3268.peg.5765 or g.3268.peg.5332

3. 4-oxalocrotonate tautomerase (2HMCOXT), EC 5.3.2.6
   2-Hydroxymuconate <=> 4-Oxalocrotonate  (cytosol)
   Genes: g.3268.peg.3563 or g.3268.peg.3418

4. 3-oxoadipyl-CoA thiolase (3OXCOAT), EC 2.3.1.174
   CoA + 3-Oxoadipyl-CoA => Acetyl-CoA + Succinyl-CoA  (cytosol)

5. catechol 1,2-dioxygenase (CATDOX), EC 1.13.11.1
   Catechol + O2 => cis,cis-Muconate + H+  (cytosol)
   Genes: ((g.3268.peg.2800 or g.3268.peg.191)) or ((g.3268.peg.191 or g.3268.peg.2800))

6. muconate cycloisomerase (MUCCYCI), EC 5.5.1.1
   cis,cis-Muconate + H+ <=> mucolactone  (cytosol)
   Genes: g.3268.peg.6042 or g.3268.peg.851 or g.3268.peg.79

7. 4-carboxymuconolactone decarboxylase (CMLDC), EC 4.1.1.44
   2-Carboxy-2,5-dihydro-5-oxofuran-2-acetate + H+ => 5-Oxo-4,5-dihydrofuran-2-acetate + CO2  (cytosol)
   Genes: g.3268.peg.3324 or g.3268.peg.5905